GCA_013009555.1 (dienerlab/2026_strain_course): PWY-8184
Organism: an organism or community that the file does not name
3 reactions and 1 gene.

reaction | equation | compartment | EC | gene rule | PMID
L-Leucine:2-oxoglutarate aminotransferase | 2-Oxoglutarate + L-Leucine ⇌ L-Glutamate + 4MOP | cytosol | 2.6.1.42 | CP046176_1_3514 | -
L-Valine:2-oxoglutarate aminotransferase | 2-Oxoglutarate + L-Valine ⇌ L-Glutamate + 3-Methyl-2-oxobutanoate | cytosol | 2.6.1.42 | CP046176_1_3514 | -
L-Isoleucine:2-oxoglutarate aminotransferase | 2-Oxoglutarate + L-Isoleucine ⇌ L-Glutamate + 3MOP | cytosol | 2.6.1.42 | CP046176_1_3514 | -